A KEGG organism pathway
Organism: Synechococcus sp. KORDI-52 (Prokaryotes > Bacteria > Cyanobacteriota > Synechococcus)
The steps and any description are KEGG's general ones. This genome's genes are matched to them by orthology.

[Reactions]
  UDP-N-acetyl-alpha-D-glucosamine => UDP-N-acetyl-3-(1-carboxyvinyl)-D-glucosamine. Phosphoenolpyruvate + UDP-N-acetyl-alpha-D-glucosamine <=> UDP-N-acetyl-3-(1-carboxyvinyl)-D-glucosamine + Orthophosphate (R00660, EC 2.5.1.7). Catalysed by UDP-N-acetylglucosamine 1-carboxyvinyltransferase: KR52_12640.
  UDP-N-acetyl-3-(1-carboxyvinyl)-D-glucosamine => UDP-N-acetylmuramate. UDP-N-acetylmuramate + NAD+ <=> UDP-N-acetyl-3-(1-carboxyvinyl)-D-glucosamine + NADH + H+ (R03191, EC 1.3.1.98). Catalysed by UDP-N-acetylmuramate dehydrogenase: KR52_02340.
  UDP-N-acetylmuramate => UDP-N-acetylmuramoyl-L-alanine. ATP + UDP-N-acetylmuramate + L-Alanine <=> ADP + Orthophosphate + UDP-N-acetylmuramoyl-L-alanine (R03193, EC 6.3.2.8). Catalysed by UDP-N-acetylmuramate--alanine ligase: KR52_02335.
  UDP-N-acetylmuramoyl-L-alanine => UDP-N-acetylmuramoyl-L-alanyl-D-glutamate. ATP + UDP-N-acetylmuramoyl-L-alanine + D-Glutamate <=> ADP + Orthophosphate + UDP-N-acetylmuramoyl-L-alanyl-D-glutamate (R02783, EC 6.3.2.9). Catalysed by UDP-N-acetylmuramoylalanine--D-glutamate ligase: KR52_05315.
  UDP-N-acetylmuramoyl-L-alanyl-gamma-D-glutamyl-L-lysine + D-Alanyl-D-alanine => UDPMurNAc(oyl-L-Ala-D-gamma-Glu-L-Lys-D-Ala-D-Ala). ATP + UDP-N-acetylmuramoyl-L-alanyl-gamma-D-glutamyl-L-lysine + D-Alanyl-D-alanine <=> ADP + Orthophosphate + UDPMurNAc(oyl-L-Ala-D-gamma-Glu-L-Lys-D-Ala-D-Ala) (R04573, EC 6.3.2.10). Catalysed by UDP-N-acetylmuramoyl-tripeptide--D-alanyl-D-alanine ligase: KR52_10995.
  UDPMurNAc(oyl-L-Ala-D-gamma-Glu-L-Lys-D-Ala-D-Ala) + di-trans,poly-cis-Undecaprenyl phosphate => MurAc(oyl-L-Ala-D-gamma-Glu-L-Lys-D-Ala-D-Ala)-diphospho-undecaprenol. UDPMurNAc(oyl-L-Ala-D-gamma-Glu-L-Lys-D-Ala-D-Ala) + di-trans,poly-cis-Undecaprenyl phosphate <=> UMP + MurAc(oyl-L-Ala-D-gamma-Glu-L-Lys-D-Ala-D-Ala)-diphospho-undecaprenol (R05629, EC 2.7.8.13). Catalysed by phospho-N-acetylmuramoyl-pentapeptide-transferase: KR52_02540.
  MurAc(oyl-L-Ala-D-gamma-Glu-L-Lys-D-Ala-D-Ala)-diphospho-undecaprenol => Undecaprenyl-diphospho-N-acetylmuramoyl-(N-acetylglucosamine)-L-alanyl-gamma-D-glutamyl-L-lysyl-D-alanyl-D-alanine. MurAc(oyl-L-Ala-D-gamma-Glu-L-Lys-D-Ala-D-Ala)-diphospho-undecaprenol + UDP-N-acetyl-alpha-D-glucosamine <=> Undecaprenyl-diphospho-N-acetylmuramoyl-(N-acetylglucosamine)-L-alanyl-gamma-D-glutamyl-L-lysyl-D-alanyl-D-alanine + UDP (R05662, EC 2.4.1.227). Catalysed by UDP-N-acetylglucosamine--N-acetylmuramyl-(pentapeptide) pyrophosphoryl-undecaprenol N-acetylglucosamine transferase: KR52_03625.
  UDP-N-acetylmuramoyl-L-alanyl-D-glutamate => UDP-N-acetylmuramoyl-L-alanyl-gamma-D-glutamyl-meso-2,6-diaminopimelate. ATP + UDP-N-acetylmuramoyl-L-alanyl-D-glutamate + meso-2,6-Diaminoheptanedioate <=> ADP + Orthophosphate + UDP-N-acetylmuramoyl-L-alanyl-gamma-D-glutamyl-meso-2,6-diaminopimelate (R02788, EC 6.3.2.13). Catalysed by UDP-N-acetylmuramoyl-L-alanyl-D-glutamate--2,6-diaminopimelate ligase: KR52_13085.
  UDP-N-acetylmuramoyl-L-alanyl-gamma-D-glutamyl-meso-2,6-diaminopimelate + D-Alanyl-D-alanine => UDP-N-acetylmuramoyl-L-alanyl-D-glutamyl-6-carboxy-L-lysyl-D-alanyl-D-alanine. ATP + UDP-N-acetylmuramoyl-L-alanyl-gamma-D-glutamyl-meso-2,6-diaminopimelate + D-Alanyl-D-alanine <=> ADP + Orthophosphate + UDP-N-acetylmuramoyl-L-alanyl-D-glutamyl-6-carboxy-L-lysyl-D-alanyl-D-alanine (R04617, EC 6.3.2.10). Catalysed by UDP-N-acetylmuramoyl-tripeptide--D-alanyl-D-alanine ligase: KR52_10995.
  UDP-N-acetylmuramoyl-L-alanyl-D-glutamyl-6-carboxy-L-lysyl-D-alanyl-D-alanine + di-trans,poly-cis-Undecaprenyl phosphate => Undecaprenyl-diphospho-N-acetylmuramoyl-L-alanyl-D-glutamyl-meso-2,6-diaminopimeloyl-D-alanyl-D-alanine. UDP-N-acetylmuramoyl-L-alanyl-D-glutamyl-6-carboxy-L-lysyl-D-alanyl-D-alanine + di-trans,poly-cis-Undecaprenyl phosphate <=> UMP + Undecaprenyl-diphospho-N-acetylmuramoyl-L-alanyl-D-glutamyl-meso-2,6-diaminopimeloyl-D-alanyl-D-alanine (R05630, EC 2.7.8.13). Catalysed by phospho-N-acetylmuramoyl-pentapeptide-transferase: KR52_02540.
  Undecaprenyl-diphospho-N-acetylmuramoyl-L-alanyl-D-glutamyl-meso-2,6-diaminopimeloyl-D-alanyl-D-alanine => Undecaprenyl-diphospho-N-acetylmuramoyl-(N-acetylglucosamine)-L-alanyl-D-glutamyl-meso-2,6-diaminopimeloyl-D-alanyl-D-alanine. Undecaprenyl-diphospho-N-acetylmuramoyl-L-alanyl-D-glutamyl-meso-2,6-diaminopimeloyl-D-alanyl-D-alanine + UDP-N-acetyl-alpha-D-glucosamine <=> Undecaprenyl-diphospho-N-acetylmuramoyl-(N-acetylglucosamine)-L-alanyl-D-glutamyl-meso-2,6-diaminopimeloyl-D-alanyl-D-alanine + UDP (R05032, EC 2.4.1.227). Catalysed by UDP-N-acetylglucosamine--N-acetylmuramyl-(pentapeptide) pyrophosphoryl-undecaprenol N-acetylglucosamine transferase: KR52_03625.
  UDP-N-acetyl-3-(1-carboxyvinyl)-D-glucosamine => UDP-N-acetylmuramate. UDP-N-acetylmuramate + NADP+ <=> UDP-N-acetyl-3-(1-carboxyvinyl)-D-glucosamine + NADPH + H+ (R03192, EC 1.3.1.98). Catalysed by UDP-N-acetylmuramate dehydrogenase: KR52_02340.
  D-Alanine <=> D-Alanyl-D-alanine. ATP + 2 D-Alanine <=> ADP + Orthophosphate + D-Alanyl-D-alanine (R01150, EC 6.3.2.4). Catalysed by D-alanine-D-alanine ligase: KR52_12700.
  trans,trans-Farnesyl diphosphate => di-trans,poly-cis-Undecaprenyl diphosphate. trans,trans-Farnesyl diphosphate + 8 Isopentenyl diphosphate <=> di-trans,poly-cis-Undecaprenyl diphosphate + 8 Diphosphate (R06447, EC 2.5.1.31). Catalysed by undecaprenyl diphosphate synthase: KR52_08065.
  di-trans,poly-cis-Undecaprenyl diphosphate => di-trans,poly-cis-Undecaprenyl phosphate. di-trans,poly-cis-Undecaprenyl diphosphate + H2O <=> di-trans,poly-cis-Undecaprenyl phosphate + Orthophosphate (R05627, EC 3.6.1.27). Catalysed by undecaprenyl-diphosphatase: KR52_04450.

[Other genes on the map]
  KR52_12910: carboxypeptidase [K05366; EC 2.4.99.28, 3.4.16.4]
  KR52_05060: cell division protein FtsW [K03588; EC 2.4.99.28]
  KR52_00420: cell division protein FtsW [K05837; EC 2.4.99.28]
  KR52_02220: penicillin-binding protein [K05515; EC 3.4.16.4]
  KR52_13425: cell division protein FtsI [K03587; EC 3.4.16.4]
  KR52_09655: D-Ala-D-Ala carboxypeptidase [K07259; EC 3.4.16.4, 3.4.21.-]
  KR52_10475: carboxypeptidase [K07260; EC 3.4.17.14]

This pathway is Peptidoglycan biosynthesis - Synechococcus sp. KORDI-52.
KEGG pathway synd00550
Class: Metabolism > Glycan biosynthesis and metabolism
